blankName (QuantitativeBiology/ai-hackathon-humangem): Carnitine shuttle (mitochondrial)
Organism: Homo sapiens
112 reactions and 8 genes.

reaction | equation | compartment | EC | gene rule | PMID
MAR00161 | CoA + O-butanoylcarnitine <-> butyryl-CoA + L-carnitine | mitochondria | 2.3.1.7 | CRAT or CPT2 | 12133002, 4475632, 5810070
MAR00160 | L-carnitine [cytosol] + O-butanoylcarnitine [mitochondria] <-> L-carnitine [mitochondria] + O-butanoylcarnitine [cytosol] | several | - | SLC25A20 | 14598172, 18406340, 6361812, 8132483, 1735445, 1988962, 2351134, 2355017, 7892212
MAR00162 | L-carnitine [mitochondria] + L-octanoylcarnitine [cytosol] <-> L-carnitine [cytosol] + L-octanoylcarnitine [mitochondria] | several | - | SLC25A20 | 14598172, 18406340, 6361812, 8132483, 1735445, 1988962, 2351134, 2355017, 7892212
MAR02596 | L-carnitine [cytosol] + O-propanoylcarnitine [mitochondria] <-> L-carnitine [mitochondria] + O-propanoylcarnitine [cytosol] | several | - | SLC25A20 or SLC25A29 | 14598172, 18406340, 6361812, 8132483, 1735445, 1988962, 2351134, 2355017, 7892212
Octanoyl-CoA:L-carnitine O-octanoyltransferase | CoA + L-octanoylcarnitine <-> L-carnitine + octanoyl-CoA | mitochondria | 2.3.1.137 | CROT | 1735445, 1988962, 2355017, 6361812, 7892212
MAR02592 | L-carnitine [mitochondria] + O-acetylcarnitine [cytosol] -> L-carnitine [cytosol] + O-acetylcarnitine [mitochondria] | several | - | SLC25A20 or SLC25A29 | 14598172, 18406340, 6361812, 8132483, 1735445, 1988962, 2351134, 2355017, 7892212
MAR02603 | dodecanoylcarnitine [mitochondria] + L-carnitine [cytosol] <-> dodecanoylcarnitine [cytosol] + L-carnitine [mitochondria] | several | - | SLC22A9 or SLC22A1 or SLC25A20 or SLC25A29 or SLC22A4 | -
Acetyl-CoA:carnitine O-acetyltransferase | CoA + O-acetylcarnitine <-> acetyl-CoA + L-carnitine | mitochondria | 2.3.1.7 | CRAT or CPT2 | 14598172, 2351134, 6361812, 8132483
MAR02598 | CoA + O-propanoylcarnitine <-> L-carnitine + propanoyl-CoA | mitochondria | 2.3.1.7 | CRAT or CPT2 | 12133002, 4475632, 5810070
MAR02600 | L-carnitine [mitochondria] + malonyl-carnitine [cytosol] -> L-carnitine [cytosol] + malonyl-carnitine [mitochondria] | several | - | SLC22A9 or SLC22A1 or SLC25A20 or SLC25A29 or SLC22A4 | 14598172, 18406340, 6361812, 8132483, 1735445, 1988962, 2351134, 2355017, 7892212
MAR02606 | L-carnitine [cytosol] + tridecanoylcarnitine [mitochondria] <-> L-carnitine [mitochondria] + tridecanoylcarnitine [cytosol] | several | - | SLC22A9 or SLC22A1 or SLC25A20 or SLC25A29 or SLC22A4 | -
palmitoyl-CoA:L-carnitine O-palmitoyltransferase | CoA + malonyl-carnitine <-> L-carnitine + malonyl-CoA | mitochondria | 2.3.1.7 | CRAT or CPT2 | 1735445, 1988962, 2355017, 6361812, 7892212
MAR02604 | CoA + dodecanoylcarnitine <-> lauroyl-CoA + L-carnitine | mitochondria | 2.3.1.7 | CRAT or CPT2 | -
MAR02607 | CoA + tridecanoylcarnitine <-> L-carnitine + tridecanoyl-CoA | mitochondria | 2.3.1.7 | CRAT or CPT2 | -
MAR02609 | L-carnitine [cytosol] + tetradecanoylcarnitine [mitochondria] <-> L-carnitine [mitochondria] + tetradecanoylcarnitine [cytosol] | several | - | SLC22A9 or SLC22A1 or SLC25A20 or SLC25A29 or SLC22A4 | -
MAR02610 | CoA + tetradecanoylcarnitine <-> L-carnitine + myristoyl-CoA | mitochondria | 2.3.1.7 | CRAT or CPT2 | -
MAR02612 | L-carnitine [cytosol] + tetradecenoylcarnitine(5) [mitochondria] <-> L-carnitine [mitochondria] + tetradecenoylcarnitine(5) [cytosol] | several | - | SLC22A9 or SLC22A1 or SLC25A20 or SLC25A29 or SLC22A4 | -
MAR02613 | (9E)-tetradecenoyl-CoA + L-carnitine <-> CoA + tetradecenoylcarnitine(5) | mitochondria | 2.3.1.7 | CRAT or CPT2 | -
MAR02616 | L-carnitine [cytosol] + tetradecenoylcarnitine(7) [mitochondria] <-> L-carnitine [mitochondria] + tetradecenoylcarnitine(7) [cytosol] | several | - | SLC22A9 or SLC22A1 or SLC25A20 or SLC25A29 or SLC22A4 | -
MAR02618 | (7Z)-tetradecenoyl-CoA + L-carnitine <-> CoA + tetradecenoylcarnitine(7) | mitochondria | 2.3.1.7 | CRAT or CPT2 | -
MAR02621 | L-carnitine [cytosol] + tetradecenoylcarnitine(9) [mitochondria] <-> L-carnitine [mitochondria] + tetradecenoylcarnitine(9) [cytosol] | several | - | SLC22A9 or SLC22A1 or SLC25A20 or SLC25A29 or SLC22A4 | -
MAR02622 | 5-tetradecenoyl-CoA + L-carnitine <-> CoA + tetradecenoylcarnitine(9) | mitochondria | 2.3.1.7 | CRAT or CPT2 | -
MAR02624 | L-carnitine [cytosol] + pentadecanoylcarnitine [mitochondria] <-> L-carnitine [mitochondria] + pentadecanoylcarnitine [cytosol] | several | - | SLC22A9 or SLC22A1 or SLC25A20 or SLC25A29 or SLC22A4 | -
MAR02625 | CoA + pentadecanoylcarnitine <-> L-carnitine + pentadecanoyl-CoA | mitochondria | 2.3.1.7 | CRAT or CPT2 | -
MAR02629 | L-carnitine [cytosol] + L-palmitoylcarnitine [mitochondria] <-> L-carnitine [mitochondria] + L-palmitoylcarnitine [cytosol] | several | - | SLC22A9 or SLC22A1 or SLC25A20 or SLC25A29 or SLC22A4 | 14598172, 18406340, 6361812, 8132483, 1735445, 1988962, 2351134, 2355017, 7892212, 9399886
palmitoyl-CoA:L-carnitine O-palmitoyltransferase | CoA + L-palmitoylcarnitine <-> L-carnitine + palmitoyl-CoA | mitochondria | 2.3.1.7 | CRAT or CPT2 | 1735445, 1988962, 2355017, 6361812, 7892212, 7711730
MAR02634 | hexadecenoylcarnitine(9) [mitochondria] + L-carnitine [cytosol] <-> hexadecenoylcarnitine(9) [cytosol] + L-carnitine [mitochondria] | several | - | SLC22A9 or SLC22A1 or SLC25A20 or SLC25A29 or SLC22A4 | -
MAR02635 | 7-hexadecenoyl-CoA + L-carnitine <-> CoA + hexadecenoylcarnitine(9) | mitochondria | 2.3.1.7 | CRAT or CPT2 | -
MAR02638 | L-carnitine [cytosol] + palmitoleoyl-carnitine [mitochondria] <-> L-carnitine [mitochondria] + palmitoleoyl-carnitine [cytosol] | several | - | SLC22A9 or SLC22A1 or SLC25A20 or SLC25A29 or SLC22A4 | 14598172, 18406340, 6361812, 8132483, 1735445, 1988962, 2351134, 2355017, 7892212
palmitoyl-CoA:L-carnitine O-palmitoyltransferase | CoA + palmitoleoyl-carnitine <-> L-carnitine + palmitoleoyl-CoA | mitochondria | 2.3.1.7 | CRAT or CPT2 | 1735445, 1988962, 2355017, 6361812, 7892212
MAR02644 | heptadecanoylcarnitine [mitochondria] + L-carnitine [cytosol] <-> heptadecanoylcarnitine [cytosol] + L-carnitine [mitochondria] | several | - | SLC22A9 or SLC22A1 or SLC25A20 or SLC25A29 or SLC22A4 | -
MAR02646 | CoA + heptadecanoylcarnitine <-> heptadecanoyl-CoA + L-carnitine | mitochondria | 2.3.1.7 | CRAT or CPT2 | -
MAR02649 | heptadecenoylcarnitine(7) [mitochondria] + L-carnitine [cytosol] <-> heptadecenoylcarnitine(7) [cytosol] + L-carnitine [mitochondria] | several | - | SLC22A9 or SLC22A1 or SLC25A20 or SLC25A29 or SLC22A4 | -
MAR02650 | (10Z)-heptadecenoyl-CoA + L-carnitine <-> CoA + heptadecenoylcarnitine(7) | mitochondria | 2.3.1.7 | CRAT or CPT2 | -
MAR02652 | heptadecenoylcarnitine(8) [mitochondria] + L-carnitine [cytosol] <-> heptadecenoylcarnitine(8) [cytosol] + L-carnitine [mitochondria] | several | - | SLC22A9 or SLC22A1 or SLC25A20 or SLC25A29 or SLC22A4 | -
MAR02653 | 9-heptadecenoyl-CoA + L-carnitine <-> CoA + heptadecenoylcarnitine(8) | mitochondria | 2.3.1.7 | CRAT or CPT2 | -
MAR02655 | L-carnitine [cytosol] + stearoylcarnitine [mitochondria] <-> L-carnitine [mitochondria] + stearoylcarnitine [cytosol] | several | - | SLC22A9 or SLC22A1 or SLC25A20 or SLC25A29 or SLC22A4 | -
MAR02656 | CoA + stearoylcarnitine <-> L-carnitine + stearoyl-CoA | mitochondria | 2.3.1.7 | CRAT or CPT2 | -
MAR02658 | L-carnitine [cytosol] + octadecenoylcarnitine(5) [mitochondria] <-> L-carnitine [mitochondria] + octadecenoylcarnitine(5) [cytosol] | several | - | SLC22A9 or SLC22A1 or SLC25A20 or SLC25A29 or SLC22A4 | -
MAR02659 | (13Z)-octadecenoyl-CoA + L-carnitine <-> CoA + octadecenoylcarnitine(5) | mitochondria | 2.3.1.7 | CRAT or CPT2 | -
MAR02661 | L-carnitine [cytosol] + octadecenoylcarnitine(7) [mitochondria] <-> L-carnitine [mitochondria] + octadecenoylcarnitine(7) [cytosol] | several | - | SLC22A9 or SLC22A1 or SLC25A20 or SLC25A29 or SLC22A4 | -
MAR02662 | CoA + octadecenoylcarnitine(7) <-> cis-vaccenoyl-CoA + L-carnitine | mitochondria | 2.3.1.7 | CRAT or CPT2 | -
MAR02664 | L-carnitine [cytosol] + L-oleoylcarnitine [mitochondria] <-> L-carnitine [mitochondria] + L-oleoylcarnitine [cytosol] | several | - | SLC22A9 or SLC22A1 or SLC25A20 or SLC25A29 or SLC22A4 | 14598172, 18406340, 6361812, 8132483, 1735445, 1988962, 2351134, 2355017, 7892212
MAR02665 | CoA + L-oleoylcarnitine <-> L-carnitine + oleoyl-CoA | mitochondria | 2.3.1.7 | CRAT or CPT2 | 1735445, 1988962, 2355017, 6361812, 7892212
MAR02667 | (9E)-octadecenoylcarnitine [cytosol] + L-carnitine [mitochondria] <-> (9E)-octadecenoylcarnitine [mitochondria] + L-carnitine [cytosol] | several | - | SLC22A9 or SLC22A1 or SLC25A20 or SLC25A29 or SLC22A4 | -
MAR02668 | (9E)-octadecenoyl-CoA + L-carnitine <-> (9E)-octadecenoylcarnitine + CoA | mitochondria | 2.3.1.7 | CRAT or CPT2 | -
MAR02670 | L-carnitine [cytosol] + octadecenoylcarnitine(11) [mitochondria] <-> L-carnitine [mitochondria] + octadecenoylcarnitine(11) [cytosol] | several | - | SLC22A9 or SLC22A1 or SLC25A20 or SLC25A29 or SLC22A4 | -
MAR02671 | (7Z)-octadecenoyl-CoA + L-carnitine <-> CoA + octadecenoylcarnitine(11) | mitochondria | 2.3.1.7 | CRAT or CPT2 | -
MAR02673 | (6Z,9Z)-octadecadienoylcarnitine [cytosol] + L-carnitine [mitochondria] <-> (6Z,9Z)-octadecadienoylcarnitine [mitochondria] + L-carnitine [cytosol] | several | - | SLC22A9 or SLC22A1 or SLC25A20 or SLC25A29 or SLC22A4 | -
MAR02674 | (6Z,9Z)-octadecadienoyl-CoA + L-carnitine <-> (6Z,9Z)-octadecadienoylcarnitine + CoA | mitochondria | 2.3.1.7 | CRAT or CPT2 | -
MAR02676 | L-carnitine [cytosol] + nonadecanoylcarnitine [mitochondria] <-> L-carnitine [mitochondria] + nonadecanoylcarnitine [cytosol] | several | - | SLC22A9 or SLC22A1 or SLC25A20 or SLC25A29 or SLC22A4 | -
MAR02677 | CoA + nonadecanoylcarnitine <-> L-carnitine + nonadecanoyl-CoA | mitochondria | 2.3.1.7 | CRAT or CPT2 | -
MAR02679 | eicosanoylcarnitine [mitochondria] + L-carnitine [cytosol] <-> eicosanoylcarnitine [cytosol] + L-carnitine [mitochondria] | several | - | SLC22A9 or SLC22A1 or SLC25A20 or SLC25A29 or SLC22A4 | -
MAR02680 | CoA + eicosanoylcarnitine <-> eicosanoyl-CoA + L-carnitine | mitochondria | 2.3.1.7 | CRAT or CPT2 | -
MAR02682 | eicosenoylcarnitine(7) [mitochondria] + L-carnitine [cytosol] <-> eicosenoylcarnitine(7) [cytosol] + L-carnitine [mitochondria] | several | - | SLC22A9 or SLC22A1 or SLC25A20 or SLC25A29 or SLC22A4 | -
MAR02683 | (13Z)-eicosenoyl-CoA + L-carnitine <-> CoA + eicosenoylcarnitine(7) | mitochondria | 2.3.1.7 | CRAT or CPT2 | -
MAR02685 | eicosenoylcarnitine(9) [mitochondria] + L-carnitine [cytosol] <-> eicosenoylcarnitine(9) [cytosol] + L-carnitine [mitochondria] | several | - | SLC22A9 or SLC22A1 or SLC25A20 or SLC25A29 or SLC22A4 | -
MAR02686 | (11Z)-eicosenoyl-CoA + L-carnitine <-> CoA + eicosenoylcarnitine(9) | mitochondria | 2.3.1.7 | CRAT or CPT2 | -
MAR02688 | eicosenoylcarnitine(11) [mitochondria] + L-carnitine [cytosol] <-> eicosenoylcarnitine(11) [cytosol] + L-carnitine [mitochondria] | several | - | SLC22A9 or SLC22A1 or SLC25A20 or SLC25A29 or SLC22A4 | -
MAR02689 | 9-eicosenoyl-CoA + L-carnitine <-> CoA + eicosenoylcarnitine(11) | mitochondria | 2.3.1.7 | CRAT or CPT2 | -
MAR02691 | (8Z,11Z)-eicosadienoylcarnitine [cytosol] + L-carnitine [mitochondria] <-> (8Z,11Z)-eicosadienoylcarnitine [mitochondria] + L-carnitine [cytosol] | several | - | SLC22A9 or SLC22A1 or SLC25A20 or SLC25A29 or SLC22A4 | -
MAR02692 | (8Z,11Z)-eicosadienoyl-CoA + L-carnitine <-> (8Z,11Z)-eicosadienoylcarnitine + CoA | mitochondria | 2.3.1.7 | CRAT or CPT2 | -
MAR02695 | (5Z,8Z,11Z)-eicosatrienoylcarnitine [cytosol] + L-carnitine [mitochondria] <-> (5Z,8Z,11Z)-eicosatrienoylcarnitine [mitochondria] + L-carnitine [cytosol] | several | - | SLC22A9 or SLC22A1 or SLC25A20 or SLC25A29 or SLC22A4 | -
MAR02697 | (5Z,8Z,11Z)-eicosatrienoyl-CoA + L-carnitine <-> (5Z,8Z,11Z)-eicosatrienoylcarnitine + CoA | mitochondria | 2.3.1.7 | CRAT or CPT2 | -
MAR02700 | heneicosanoylcarnitine [mitochondria] + L-carnitine [cytosol] <-> heneicosanoylcarnitine [cytosol] + L-carnitine [mitochondria] | several | - | SLC22A9 or SLC22A1 or SLC25A20 or SLC25A29 or SLC22A4 | -
MAR02701 | CoA + heneicosanoylcarnitine <-> heneicosanoyl-CoA + L-carnitine | mitochondria | 2.3.1.7 | CRAT or CPT2 | -
MAR02703 | docosanoylcarnitine [mitochondria] + L-carnitine [cytosol] <-> docosanoylcarnitine [cytosol] + L-carnitine [mitochondria] | several | - | SLC22A9 or SLC22A1 or SLC25A20 or SLC25A29 or SLC22A4 | -
MAR02704 | CoA + docosanoylcarnitine <-> docosanoyl-CoA + L-carnitine | mitochondria | 2.3.1.7 | CRAT or CPT2 | -
MAR02706 | docosenoylcarnitine [mitochondria] + L-carnitine [cytosol] <-> docosenoylcarnitine [cytosol] + L-carnitine [mitochondria] | several | - | SLC22A9 or SLC22A1 or SLC25A20 or SLC25A29 or SLC22A4 | -
MAR02707 | (13Z)-docosenoyl-CoA + L-carnitine <-> CoA + docosenoylcarnitine | mitochondria | 2.3.1.7 | CRAT or CPT2 | -
MAR02709 | docosenoylcarnitine(11) [mitochondria] + L-carnitine [cytosol] <-> docosenoylcarnitine(11) [cytosol] + L-carnitine [mitochondria] | several | - | SLC22A9 or SLC22A1 or SLC25A20 or SLC25A29 or SLC22A4 | -
MAR02710 | (11Z)-docosenoyl-CoA + L-carnitine <-> CoA + docosenoylcarnitine(11) | mitochondria | 2.3.1.7 | CRAT or CPT2 | -
MAR02712 | L-carnitine [cytosol] + octadecatrienoylcarnitine [mitochondria] <-> L-carnitine [mitochondria] + octadecatrienoylcarnitine [cytosol] | several | - | SLC22A9 or SLC22A1 or SLC25A20 or SLC25A29 or SLC22A4 | -
MAR02713 | CoA + octadecatrienoylcarnitine <-> L-carnitine + linolenoyl-CoA | mitochondria | 2.3.1.7 | CRAT or CPT2 | -
MAR02715 | (6Z,9Z,12Z,15Z)-octadecatetraenoylcarnitine [cytosol] + L-carnitine [mitochondria] <-> (6Z,9Z,12Z,15Z)-octadecatetraenoylcarnitine [mitochondria] + L-carnitine [cytosol] | several | - | SLC22A9 or SLC22A1 or SLC25A20 or SLC25A29 or SLC22A4 | -
MAR02716 | (6Z,9Z,12Z,15Z)-octadecatetraenoyl-CoA + L-carnitine <-> (6Z,9Z,12Z,15Z)-octadecatetraenoylcarnitine + CoA | mitochondria | 2.3.1.7 | CRAT or CPT2 | -
MAR02718 | (8Z,11Z,14Z,17Z)-eicosatetraenoylcarnitine [cytosol] + L-carnitine [mitochondria] <-> (8Z,11Z,14Z,17Z)-eicosatetraenoylcarnitine [mitochondria] + L-carnitine [cytosol] | several | - | SLC22A9 or SLC22A1 or SLC25A20 or SLC25A29 or SLC22A4 | -
MAR02719 | (8Z,11Z,14Z,17Z)-eicosatetraenoyl-CoA + L-carnitine <-> (8Z,11Z,14Z,17Z)-eicosatetraenoylcarnitine + CoA | mitochondria | 2.3.1.7 | CRAT or CPT2 | -
MAR02722 | (5Z,8Z,11Z,14Z,17Z)-eicosapentaenoylcarnitine [cytosol] + L-carnitine [mitochondria] <-> (5Z,8Z,11Z,14Z,17Z)-eicosapentaenoylcarnitine [mitochondria] + L-carnitine [cytosol] | several | - | SLC22A9 or SLC22A1 or SLC25A20 or SLC25A29 or SLC22A4 | -
MAR02724 | (5Z,8Z,11Z,14Z,17Z)-eicosapentaenoyl-CoA + L-carnitine <-> (5Z,8Z,11Z,14Z,17Z)-eicosapentaenoylcarnitine + CoA | mitochondria | 2.3.1.7 | CRAT or CPT2 | -
MAR02727 | (7Z,10Z,13Z,16Z,19Z)-docosapentaenoylcarnitine [cytosol] + L-carnitine [mitochondria] <-> (7Z,10Z,13Z,16Z,19Z)-docosapentaenoylcarnitine [mitochondria] + L-carnitine [cytosol] | several | - | SLC22A9 or SLC22A1 or SLC25A20 or SLC25A29 or SLC22A4 | -
MAR02729 | (7Z,10Z,13Z,16Z,19Z)-docosapentaenoyl-CoA + L-carnitine <-> (7Z,10Z,13Z,16Z,19Z)-docosapentaenoylcarnitine + CoA | mitochondria | 2.3.1.7 | CRAT or CPT2 | -
MAR02731 | docosahexaenoylcarnitine [mitochondria] + L-carnitine [cytosol] <-> docosahexaenoylcarnitine [cytosol] + L-carnitine [mitochondria] | several | - | SLC22A9 or SLC22A1 or SLC25A20 or SLC25A29 or SLC22A4 | -
MAR02732 | (4Z,7Z,10Z,13Z,16Z,19Z)-docosahexaenoyl-CoA + L-carnitine <-> CoA + docosahexaenoylcarnitine | mitochondria | 2.3.1.7 | CRAT or CPT2 | -
MAR02734 | (11Z,14Z,17Z)-eicosatrienoylcarnitine [cytosol] + L-carnitine [mitochondria] <-> (11Z,14Z,17Z)-eicosatrienoylcarnitine [mitochondria] + L-carnitine [cytosol] | several | - | SLC22A9 or SLC22A1 or SLC25A20 or SLC25A29 or SLC22A4 | -
MAR02735 | (11Z,14Z,17Z)-eicosatrienoyl-CoA + L-carnitine <-> (11Z,14Z,17Z)-eicosatrienoylcarnitine + CoA | mitochondria | 2.3.1.7 | CRAT or CPT2 | -
MAR02737 | 13,16,19-docosatrienoylcarnitine [cytosol] + L-carnitine [mitochondria] <-> 13,16,19-docosatrienoylcarnitine [mitochondria] + L-carnitine [cytosol] | several | - | SLC22A9 or SLC22A1 or SLC25A20 or SLC25A29 or SLC22A4 | -
MAR02738 | 13,16,19-docosatrienoyl-CoA + L-carnitine <-> 13,16,19-docosatrienoylcarnitine + CoA | mitochondria | 2.3.1.7 | CRAT or CPT2 | -
MAR02740 | 10,13,16,19-docosatetraenoylcarnitine [cytosol] + L-carnitine [mitochondria] <-> 10,13,16,19-docosatetraenoylcarnitine [mitochondria] + L-carnitine [cytosol] | several | - | SLC22A9 or SLC22A1 or SLC25A20 or SLC25A29 or SLC22A4 | -
MAR02741 | 10,13,16,19-docosatetraenoyl-CoA + L-carnitine <-> 10,13,16,19-docosatetraenoylcarnitine + CoA | mitochondria | 2.3.1.7 | CRAT or CPT2 | -
MAR02744 | L-carnitine [cytosol] + linoleic-carnitine [mitochondria] <-> L-carnitine [mitochondria] + linoleic-carnitine [cytosol] | several | - | SLC22A9 or SLC22A1 or SLC25A20 or SLC25A29 or SLC22A4 | -
MAR02748 | gamma-linolenoylcarnitine [mitochondria] + L-carnitine [cytosol] <-> gamma-linolenoylcarnitine [cytosol] + L-carnitine [mitochondria] | several | - | SLC22A9 or SLC22A1 or SLC25A20 or SLC25A29 or SLC22A4 | -
MAR02750 | CoA + gamma-linolenoylcarnitine <-> gamma-linolenoyl-CoA + L-carnitine | mitochondria | 2.3.1.7 | CRAT or CPT2 | -
MAR02753 | eicosatrienoylcarnitine [mitochondria] + L-carnitine [cytosol] <-> eicosatrienoylcarnitine [cytosol] + L-carnitine [mitochondria] | several | - | SLC22A9 or SLC22A1 or SLC25A20 or SLC25A29 or SLC22A4 | -
MAR02754 | CoA + eicosatrienoylcarnitine <-> dihomo-gamma-linolenoyl-CoA + L-carnitine | mitochondria | 2.3.1.7 | CRAT or CPT2 | -
MAR02757 | arachidonyl-carnitine [mitochondria] + L-carnitine [cytosol] <-> arachidonyl-carnitine [cytosol] + L-carnitine [mitochondria] | several | - | SLC22A9 or SLC22A1 or SLC25A20 or SLC25A29 or SLC22A4 | -
palmitoyl-CoA:L-carnitine O-palmitoyltransferase | arachidonyl-carnitine + CoA <-> arachidonyl-CoA + L-carnitine | mitochondria | 2.3.1.7 | CRAT or CPT2 | -
MAR02760 | L-carnitine [cytosol] + ocosatetraenoylcarnitine [mitochondria] <-> L-carnitine [mitochondria] + ocosatetraenoylcarnitine [cytosol] | several | - | SLC22A9 or SLC22A1 or SLC25A20 or SLC25A29 or SLC22A4 | -
MAR02761 | (7Z,10Z,13Z,16Z)-docosatetraenoyl-CoA + L-carnitine <-> CoA + ocosatetraenoylcarnitine | mitochondria | 2.3.1.7 | CRAT or CPT2 | -
MAR02764 | (4Z,7Z,10Z,13Z,16Z)-docosapentaenoylcarnitine [cytosol] + L-carnitine [mitochondria] <-> (4Z,7Z,10Z,13Z,16Z)-docosapentaenoylcarnitine [mitochondria] + L-carnitine [cytosol] | several | - | SLC22A9 or SLC22A1 or SLC25A20 or SLC25A29 or SLC22A4 | -
MAR02766 | (4Z,7Z,10Z,13Z,16Z)-docosapentaenoyl-CoA + L-carnitine <-> (4Z,7Z,10Z,13Z,16Z)-docosapentaenoylcarnitine + CoA | mitochondria | 2.3.1.7 | CRAT or CPT2 | -
MAR02769 | eicosadienoylcarnitine [mitochondria] + L-carnitine [cytosol] <-> eicosadienoylcarnitine [cytosol] + L-carnitine [mitochondria] | several | - | SLC22A9 or SLC22A1 or SLC25A20 or SLC25A29 or SLC22A4 | -
MAR02770 | (11Z,14Z)-eicosadienoyl-CoA + L-carnitine <-> CoA + eicosadienoylcarnitine | mitochondria | 2.3.1.7 | CRAT or CPT2 | -
MAR02772 | (13Z,16Z)-docosadienoylcarnitine [cytosol] + L-carnitine [mitochondria] <-> (13Z,16Z)-docosadienoylcarnitine [mitochondria] + L-carnitine [cytosol] | several | - | SLC22A9 or SLC22A1 or SLC25A20 or SLC25A29 or SLC22A4 | -
MAR02773 | (13Z,16Z)-docosadienoyl-CoA + L-carnitine <-> (13Z,16Z)-docosadienoylcarnitine + CoA + H+ | mitochondria | 2.3.1.7 | CRAT or CPT2 | -
MAR02775 | 10,13,16-docosatrienoylcarnitine [cytosol] + L-carnitine [mitochondria] <-> 10,13,16-docosatrienoylcarnitine [mitochondria] + L-carnitine [cytosol] | several | - | SLC22A9 or SLC22A1 or SLC25A20 or SLC25A29 or SLC22A4 | -
MAR02776 | 10,13,16-docosatrienoyl-CoA + L-carnitine <-> 10,13,16-docosatrienoylcarnitine + CoA | mitochondria | 2.3.1.7 | CRAT or CPT2 | -
MAR03520 | 4,8-dimethylnonanoylcarnitine [cytosol] + L-carnitine [mitochondria] <-> 4,8-dimethylnonanoylcarnitine [mitochondria] + L-carnitine [cytosol] | several | - | - | -
MAR03519 | 4(R),8-dimethyl-nonanoyl-CoA + L-carnitine <-> 4,8-dimethylnonanoylcarnitine + CoA | mitochondria | - | - | -
MAR08418 | 2,6-dimethylheptanoyl-carnitine [cytosol] + L-carnitine [mitochondria] <-> 2,6-dimethylheptanoyl-carnitine [mitochondria] + L-carnitine [cytosol] | several | - | - | -
MAR08417 | 2(S),6-dimethyl-heptanoyl-CoA + L-carnitine <-> 2,6-dimethylheptanoyl-carnitine + CoA | mitochondria | - | - | -
MAR02745 | CoA + linoleic-carnitine -> L-carnitine + linoleoyl-CoA | mitochondria | 2.3.1.7 | CRAT or CPT2 | -

Genes: SLC25A20, CRAT, CPT2, CROT, SLC25A29, SLC22A9, SLC22A1, SLC22A4